SRR9205538.asm1 (Gibbons-Lab/2021_microbiome_course_data): Folate Metabolism
Organism: an organism or community that the file does not name
16 reactions and 15 genes.
The model file names no subsystems; reactions are grouped by the subsystem or pathway that their identifiers have in BiGG, VMH, KEGG or MetaCyc, so a group may be only a fragment of its pathway.

reaction | equation | compartment | EC | gene rule | PMID
AKP1: Alkaline phosphatase  Dihydroneopterin | 2-Amino-4-hydroxy-6-(erythro-1,2,3-trihydroxypropyl)dihydropteridine triphosphate + 3 H2O -> Dihydroneopterin + 2 H+ + 3 Phosphate | cytosol | 3.1.3.1 | k141_1_4 or k141_36_4 | -
FOLR2: Folate reductase | Folate + Nicotinamide adenine dinucleotide phosphate - reduced + H+ -> 7,8-Dihydrofolate + Nicotinamide adenine dinucleotide phosphate | cytosol | 1.5.1.3 | k141_35_133 | -
FTCD: Formimidoyltransferase cyclodeaminase reversible | 5-Formiminotetrahydrofolate + 2 H+ -> 5,10-Methenyltetrahydrofolate + Ammonium | cytosol | 4.3.1.4 | k141_61_13 | -
MTHFC: Methenyltetrahydrofolate cyclohydrolase | H2O + 5,10-Methenyltetrahydrofolate <-> 10-Formyltetrahydrofolate + H+ | cytosol | 1.5.1.15, 3.5.4.9 | k141_35_13 | -
MTHFC_1: Methenyltetrahydrofolate cyclohydrolase | H2O + 5,10-Methenyltetrahydrofolate -> 10-Formyltetrahydrofolate + H+ | cytosol | 1.5.1.15, 3.5.4.9 | k141_35_13 | -
MTHFD: Methylenetetrahydrofolate dehydrogenase (NADP) | 5,10-Methylenetetrahydrofolate + Nicotinamide adenine dinucleotide phosphate <-> 5,10-Methenyltetrahydrofolate + Nicotinamide adenine dinucleotide phosphate - reduced | cytosol | 1.5.1.5 | k141_35_13 | -
THFAT: Tetrahydrofolate aminomethyltransferase | H2O + 5,10-Methenyltetrahydrofolate -> 5-Formyltetrahydrofolate + H+ | cytosol | 2.1.2.10 | k141_61_58 | -
FOMETRi: Aminomethyltransferase | 5-Formyltetrahydrofolate + H+ -> H2O + 5,10-Methenyltetrahydrofolate | cytosol | 2.1.2.10 | k141_35_208 | -
GLUFT: 5-Formyltetrahydrofolate | 5-Formyltetrahydrofolate + L-Glutamate -> N-Formyl-L-glutamate + 5,6,7,8-Tetrahydrofolate | cytosol | 2.1.2.5 | k141_61_13 | -
FTHFLi: Formate-tetrahydrofolate ligase | ATP + Formate + 5,6,7,8-Tetrahydrofolate -> 10-Formyltetrahydrofolate + ADP + Phosphate | cytosol | 6.3.4.3 | k141_35_13 | -
GLYCL: Glycine Cleavage System | Glycine + Nicotinamide adenine dinucleotide + 5,6,7,8-Tetrahydrofolate -> CO2 + 5,10-Methylenetetrahydrofolate + Nicotinamide adenine dinucleotide - reduced + Ammonium | cytosol | 1.4.4.2, 1.8.1.4, 2.1.2.10 | k141_57_404 or (k141_35_208 and k141_57_343 and k141_63_171) or (k141_35_208 and k141_57_343 and k141_57_404 and k141_63_171) | -
MTHFD2i: Methylenetetrahydrofolate dehydrogenase  NAD | 5,10-Methylenetetrahydrofolate + Nicotinamide adenine dinucleotide -> 5,10-Methenyltetrahydrofolate + Nicotinamide adenine dinucleotide - reduced | cytosol | 1.5.1.15 | k141_35_13 | -
MTHFR3: 5 10 methylenetetrahydrofolatereductase  NADPH | 2 H+ + 5,10-Methylenetetrahydrofolate + Nicotinamide adenine dinucleotide phosphate - reduced -> 5-Methyltetrahydrofolate + Nicotinamide adenine dinucleotide phosphate | cytosol | 1.5.1.20 | k141_54_46 or k141_54_47 | -
GCALDD: Glycolaldehyde dehydrogenase | Glycolaldehyde + H2O + Nicotinamide adenine dinucleotide -> Glycolate + 2 H+ + Nicotinamide adenine dinucleotide - reduced | cytosol | 1.2.1.21 | - | -
HPPK: 2-amino-4-hydroxy-6-hydroxymethyldihydropteridine diphosphokinase | 2 Amino 4 hydroxy 6 hydroxymethyl 7 8 dihydropteridine + ATP -> 2 Amino 4 hydroxy 6 hydroxymethyl 7 8 dihydropteridine diphosphate + AMP + H+ | cytosol | - | k141_60_101 or k141_60_29 | -
FOLD3: Dihydropteroate synthase | 2 Amino 4 hydroxy 6 hydroxymethyl 7 8 dihydropteridine diphosphate + 4-Aminobenzoate -> Dihydropteroate + Diphosphate | cytosol | 2.5.1.15 | k141_27_204 | -